One subsystem of AGORA2 Prevotella bivia JCVIHMP010, a genome-scale metabolic model of Prevotella bivia JCVIHMP010, version 2.01: 9 reactions and 7 genes.
Reactions are grouped by the subsystem they have in other AGORA2 strains.

1. DCMP Deaminase, EC 3.5.4.12
   dCMP + H2O + H+ <-> dUMP + Ammonium  (cytoplasm)
   Genes: HMPREF0648_RS06030

2. 5-Nucleotidase (dUMP), EC 3.1.3.5, 3.1.3.89
   dUMP + H2O -> Deoxyuridine + phosphate  (cytoplasm)
   Genes: HMPREF0648_RS04800 or HMPREF0648_RS04795 or HMPREF0648_RS06730 or HMPREF0648_RS04670

3. DUTP Diphosphatase, EC 3.6.1.-, 3.6.1.23, 3.6.1.9
   dUTP + H2O -> dUMP + H+ + Diphosphate  (cytoplasm)
   Genes: HMPREF0648_RS10430

4. 5-Nucleotidase (UMP), EC 3.1.3.5
   H2O + UMP -> phosphate + Uridine  (cytoplasm)
   Genes: HMPREF0648_RS04795 or HMPREF0648_RS06730 or HMPREF0648_RS04800

5. 5-Nucleotidase (dCMP), EC 3.1.3.5, 3.1.3.89
   dCMP + H2O -> Deoxycytidine + phosphate  (cytoplasm)
   Genes: HMPREF0648_RS04795 or HMPREF0648_RS06730 or HMPREF0648_RS04800

6. Deoxycytidine Deaminase, EC 3.5.4.5
   Deoxycytidine + H2O + H+ -> Deoxyuridine + Ammonium  (cytoplasm)
   Genes: HMPREF0648_RS03200

7. 5-Nucleotidase (CMP), EC 3.1.3.5, 3.1.3.91
   CMP + H2O -> Cytidine + phosphate  (cytoplasm)
   Genes: HMPREF0648_RS06730 or HMPREF0648_RS04795 or HMPREF0648_RS04800

8. Cytidine Deaminase, EC 3.5.4.5
   Cytidine + H2O + H+ -> Ammonium + Uridine  (cytoplasm)
   Genes: HMPREF0648_RS03200

9. 5-Nucleotidase (dTMP), EC 3.1.3.35, 3.1.3.5, 3.1.3.89
   dTMP + H2O -> phosphate + Thymidine  (cytoplasm)
   Genes: HMPREF0648_RS06730 or HMPREF0648_RS04795 or HMPREF0648_RS04800

Genes: HMPREF0648_RS03200, HMPREF0648_RS06030, HMPREF0648_RS10430, HMPREF0648_RS04800, HMPREF0648_RS04795, HMPREF0648_RS06730, HMPREF0648_RS04670

Subsystem: Pyrimidine catabolism